AGORA2 Lactobacillus brevis subsp gravesensis ATCC 27305: Exchange/demand reaction
Organism: Lactobacillus brevis subsp gravesensis ATCC 27305
485 reactions and 120 genes.
Reactions are grouped by the subsystem they have in other AGORA2 strains.

reaction | equation | compartment | EC | gene rule | PMID
DM_atp_c_: Demand for ATP, Cytosolic | ATP + H2O → ADP + H+ + phosphate | cytoplasm | - | - | -
dreplication: DNA replication | → DNA replication | cytoplasm | - | (525310.3.peg.1172 and 525310.3.peg.1174 and 525310.3.peg.1177 and 525310.3.peg.1178 and 525310.3.peg.1181 and 525310.3.peg.1185 and 525310.3.peg.1835 and 525310.3.peg.1837 and 525310.3.peg.2129 and 525310.3.peg.2170 and 525310.3.peg.2183 and 525310.3.peg.2184 and 525310.3.peg.2194 and 525310.3.peg.2208 and 525310.3.peg.2314 and 525310.3.peg.2315 and 525310.3.peg.2329 and 525310.3.peg.2345 and 525310.3.peg.2410 and 525310.3.peg.2559 and 525310.3.peg.2565 and 525310.3.peg.2811) or (525310.3.peg.1172 and 525310.3.peg.1174 and 525310.3.peg.1177 and 525310.3.peg.1178 and 525310.3.peg.1181 and 525310.3.peg.1185 and 525310.3.peg.1835 and 525310.3.peg.1837 and 525310.3.peg.2129 and 525310.3.peg.2170 and 525310.3.peg.2183 and 525310.3.peg.2184 and 525310.3.peg.2194 and 525310.3.peg.2208 and 525310.3.peg.2314 and 525310.3.peg.2315 and 525310.3.peg.2329 and 525310.3.peg.2345 and 525310.3.peg.2410 and 525310.3.peg.2559 and 525310.3.peg.2565 and 525310.3.peg.2879) or (525310.3.peg.1172 and 525310.3.peg.1174 and 525310.3.peg.1177 and 525310.3.peg.1178 and 525310.3.peg.1181 and 525310.3.peg.1185 and 525310.3.peg.1835 and 525310.3.peg.1837 and 525310.3.peg.2170 and 525310.3.peg.2178 and 525310.3.peg.2183 and 525310.3.peg.2184 and 525310.3.peg.2194 and 525310.3.peg.2208 and 525310.3.peg.2314 and 525310.3.peg.2315 and 525310.3.peg.2329 and 525310.3.peg.2345 and 525310.3.peg.2410 and 525310.3.peg.2559 and 525310.3.peg.2565 and 525310.3.peg.2811) or (525310.3.peg.1172 and 525310.3.peg.1174 and 525310.3.peg.1177 and 525310.3.peg.1178 and 525310.3.peg.1181 and 525310.3.peg.1185 and 525310.3.peg.1835 and 525310.3.peg.1837 and 525310.3.peg.2170 and 525310.3.peg.2178 and 525310.3.peg.2183 and 525310.3.peg.2184 and 525310.3.peg.2194 and 525310.3.peg.2208 and 525310.3.peg.2314 and 525310.3.peg.2315 and 525310.3.peg.2329 and 525310.3.peg.2345 and 525310.3.peg.2410 and 525310.3.peg.2559 and 525310.3.peg.2565 and 525310.3.peg.2879) | -
pbiosynthesis: Protein biosynthesis | → Protein biosynthesis | cytoplasm | - | 525310.3.peg.1106 and 525310.3.peg.1107 and 525310.3.peg.1171 and 525310.3.peg.1180 and 525310.3.peg.1182 and 525310.3.peg.1184 and 525310.3.peg.1338 and 525310.3.peg.1786 and 525310.3.peg.1792 and 525310.3.peg.1793 and 525310.3.peg.1795 and 525310.3.peg.1796 and 525310.3.peg.1797 and 525310.3.peg.1798 and 525310.3.peg.1799 and 525310.3.peg.1800 and 525310.3.peg.1801 and 525310.3.peg.1802 and 525310.3.peg.1803 and 525310.3.peg.1804 and 525310.3.peg.1805 and 525310.3.peg.1806 and 525310.3.peg.1807 and 525310.3.peg.1808 and 525310.3.peg.1809 and 525310.3.peg.1810 and 525310.3.peg.1811 and 525310.3.peg.1812 and 525310.3.peg.1813 and 525310.3.peg.1814 and 525310.3.peg.1815 and 525310.3.peg.1819 and 525310.3.peg.1820 and 525310.3.peg.1821 and 525310.3.peg.1823 and 525310.3.peg.1828 and 525310.3.peg.1829 and 525310.3.peg.1839 and 525310.3.peg.1840 and 525310.3.peg.1841 and 525310.3.peg.2039 and 525310.3.peg.2045 and 525310.3.peg.2075 and 525310.3.peg.2119 and 525310.3.peg.2128 and 525310.3.peg.2153 and 525310.3.peg.2154 and 525310.3.peg.2161 and 525310.3.peg.2168 and 525310.3.peg.2169 and 525310.3.peg.2223 and 525310.3.peg.2321 and 525310.3.peg.2325 and 525310.3.peg.2336 and 525310.3.peg.2344 and 525310.3.peg.2361 and 525310.3.peg.2363 and 525310.3.peg.2379 and 525310.3.peg.2386 and 525310.3.peg.2387 and 525310.3.peg.2396 and 525310.3.peg.2406 and 525310.3.peg.2407 and 525310.3.peg.2409 and 525310.3.peg.2433 and 525310.3.peg.2465 and 525310.3.peg.2581 and 525310.3.peg.2582 and 525310.3.peg.2583 and 525310.3.peg.2588 and 525310.3.peg.2593 and 525310.3.peg.2594 and 525310.3.peg.2673 and 525310.3.peg.2679 and 525310.3.peg.2698 and 525310.3.peg.2717 and 525310.3.peg.2722 and 525310.3.peg.2760 and 525310.3.peg.2812 and 525310.3.peg.2813 and 525310.3.peg.968 | -
rtranscription: RNA transcription | → RNA transcription | cytoplasm | - | (525310.3.peg.1170 and 525310.3.peg.1186 and 525310.3.peg.1187 and 525310.3.peg.1320 and 525310.3.peg.1790 and 525310.3.peg.1822 and 525310.3.peg.2131 and 525310.3.peg.2171 and 525310.3.peg.2197 and 525310.3.peg.2322 and 525310.3.peg.2330 and 525310.3.peg.2742) or (525310.3.peg.1170 and 525310.3.peg.1186 and 525310.3.peg.1187 and 525310.3.peg.1789 and 525310.3.peg.1790 and 525310.3.peg.1822 and 525310.3.peg.2131 and 525310.3.peg.2171 and 525310.3.peg.2197 and 525310.3.peg.2322 and 525310.3.peg.2330 and 525310.3.peg.2742 and 525310.3.peg.2852) or (525310.3.peg.1170 and 525310.3.peg.1186 and 525310.3.peg.1187 and 525310.3.peg.1790 and 525310.3.peg.1822 and 525310.3.peg.2131 and 525310.3.peg.2171 and 525310.3.peg.2197 and 525310.3.peg.2322 and 525310.3.peg.2330 and 525310.3.peg.2742 and 525310.3.peg.603) | -
Boundary reactions, cytoplasm, leaves the system: glycolaldehyde; Sodium; teichuronic acid (GlcA + GalNac, 45 repeating unit); [ThiS protein]; Thiamine diphosphate.
Boundary reactions, cytoplasm, both ways: 4,5-dihydroxy-2,3-pentanedione; Produced biomass; Peptidoglycan polymer (n-1 subunits); Thiocarboxy-[ThiS protein].
Boundary reactions, extracellular, both ways: Propane-1,3-diol; 1-hydroxy S-ibuprofen; 1-hydroxy S-ibuprofen-glucuronide; 1-OH-midazolam-glucuronide; 1-OH-midazolam; 2-hydroxy-atorvastatin-acid / ortho-hydroxy-atorvastatin acid; 2-hydroxy-atorvastatin-acyl-glucuronide; 2-hydroxy-atorvastatin-lactone / ortho-hydroxy-atorvastatin lactone; 2-hydroxy-atorvastatin-lactone-glucuronide; 2-hydroxy-S-ibuprofen; 2-hydroxy S-ibuprofen-glucuronide; 2-Hydroxycarbamazepine; 2-Hydroxy Carbamazepine Glucuronide; 2-Hydroxymetronidazole; 2-Hydroxymetronidazole Glucuronide; L-dopa; 3-hydroxy S-ibuprofen; 3-hydroxy S-ibuprofen-glucuronide; 3-methoxy-acetaminophen; 3-Hydroxycarbamazepine; 3-Hydroxy Carbamazepine Glucuronide; 3-Hydroxydesloratadine; 3-Hydroxydesloratadine Glucuronide; 3-Hydroxy N-Desethylamiodarone (3-Hydroxy_MDEA) (M8); 3-Hydroxy N-Desethylamiodarone Glucuronide (3-Hydroxy_MDEA_Glc) (M15); 3-Hydroxymorphinan; 3-Hydroxymorphinan O-Glucuronide; 4-Aminobutanoate; 4-Aminobenzoate; 4-Amino-5-hydroxymethyl-2-methylpyrimidine; 4-Dehydroxytempol; 4-Dehydroxytempol 1-O-Glucuronide; 4-OH-midazolam-glucuronide; 4-Hydroxydiclofenac; 4-Hydroxydiclofenac Glucuronide; 4-Hydroxybenzyl Ketoprofen; 4-Hydroxybenzyl Ketoprofen Glucuronide; 4-Hydroxy Levamisole (M1); 4-Hydroxy Levamisole Glucuronide; 4-Hydroxymethamphetamine; 4-Hydroxymethamphetamine Glucuronide; 4-Hydroxypropanolol; 4-Hydroxypropranolol Glucuronide; 4-Hydroxytriazolam; 4-Hydroxy Triazolam Glucuronide; 4-Hydroxyvoriconazole; 4-Hydroxyvoriconazole Glucuronide; 4-OH-midazolam; 5-Fluorouracil; 5-Methyltetrahydrofolate; 5-Hydroxy-Sulfapyridine; 5-Hydroxy-Sulfapyridine-O-Glucuronide; 5-hydroxy-fluvastatin; 5-hydroxy-fluvastatin-glucuronide; 6-beta-OH-gliclazide; 6-beta-OH-gliclazide-glucuronide; 6-hydroxy-fluvastatin; 6-hydroxy-fluvastatin-glucuronide; 7-Aminoclonazepam; 7-beta-OH-gliclazide; 7-beta-OH-gliclazide-glucuronide; 7-Dehydrochenodeoxycholate; 3alpha,12alpha-Dihydroxy-7-oxo-5beta-cholanate; 7-hydroxy-Efavirenz; 7-hydroxy-Efavirenz Glucuronide; 8,14-Dihydroxyefavirenz; 8,14-Dihydroxyefavirenz Glucuronide; 8-hydroxy-Efavirenz; 8-hydroxy-Efavirenz Glucuronide; chenodeoxycholate; lithocholate; L-cysteate(1-); N-Hydroxylated Phenacetin; N-Hydroxylated Phenacetin Glucuronide; R-6-Hydroxywarfarin; R-6-Hydroxywarfarin Glucuronate; R-7-Hydroxywarfarin; R-7-Hydroxy Warfarin Glucuronate; R-8-Hydroxywarfarin; R-8-Hydroxywarfarin Glucuronate; S-4-Hydroxywarfarin; S-4-Hydroxywarfarin Glucuronate; S-6-Hydroxywarfarin; S-6-Hydroxywarfarin Glucuronate; Acetate; Acetyl 4-Aminobenzoylglycine; Acetyl 4-Aminobenzoylglycine Glucuronide; Acetaldehyde; acetaminophen/ paracetamol; Acetaminophen Glucuronide; Acetaminophen glucuronide; Adenine; Adenosylcobalamin; 2-Oxoglutarate; D-alanine; L-alanine; L-alanyl-L-aspartate; L-alanyl-L-glutamine; L-alanyl-L-glutamate; L-alanylglycine; L-alanyl-L-histidine; L-alanyl-L-leucine; L-alanyl-L-threonine; Allantoin; 4-Hydroxyalprazolam; 4-Hydroxyalprazolam Glucuronide; Alpha-Hydroxyalprazolam; Alpha-Hydroxyalprazolam Glucuronide; Desmethylalfentanil (AM14); Desmethylalfentanil Glucuronide (AM14 Glucuronide); AM1c (cyclosporine); AM1c-glucuronide (cyclosporine); N-(4-Hydroxyphenyl)Propanamide (AM5); N-(4-Hydroxyphenyl)Propanamide Glucuronide (AM5 Glucuronide); Desmethylnoralfentanil (AM6); Desmethylnoralfentanil Glucuronide (AM6 Glucuronide); Amiodarone; Carboxylamiodarone (M12); Carboxylamiodarone Glucuronide (M19); Amiodarone Glucuronide (M16); 4-Aminobenzoylglycine; 4-Aminobenzoylglycine Glucuronide; Oxidation Product Of M3 M6; Amantadine M6 Glucuronide; 7-Amino Nitrozepam; L-arabinose; Arabinotriose; L-arginine; Arsenobetaine; L-asparagine; L-aspartate; atorvastatin-acid; atorvastatin-acyl-glucuronide / G2; atorvastatin-ether-glucuronide -G1; atorvastatin-lactone; atorvastatin-lactone-ether-glucuronide / G3; (Bis-(P-Hydroxyphenyl)-Pyridyl-2-Methane; Bis-(P-Hydroxy-Phenyl)-Pyridyl-2-Methane Glucuronide; BILR 355; BILR M10; BILR M12; BILR M14; BILR M15; BILR M16; BILR M7; Bosentan; Bosentan Glucuronide; Biotin; butanesulfonate; benzoate.
Boundary reactions, extracellular, both ways: Benzoic Acid Glucuronide; Benzamide; calcium(2+); S-carboxy ibuprofen; S-carboxy ibuprofen glucuronide; Carbamazepine; Carbamazepine Glucuronide; Cadmium; CD6168; CD6168 Glucuronide; L-cysteinylglycine; Chloramphenicol; Chloramphenicol 3-Glucuronide; Cholate; Chloride; Celecoxib; Carboxycelecoxib; Carboxycelecoxib Glucuronide; Celecoxib Glucuronide; Clopidogrel Carboxylic Acid; Clopidogrel Acyl-Beta-D-Glucuronide; Carbon dioxide; Co2+; cerivastatin-M1; cerivastatin-M23; cytosine; crotonobetaine; Cu2+; cerivastatin-M1-glucuronide; cerivastatin-M23-glucuronide; L-cysteine; Clonazepam; Deaminated Amiodarone (M5); Deaminated Amiodarone Glucuronide (M14); Diclofenac; Diclofenac Acyl Glucuronide; deoxycholic acid; Di-N-Desethylamiodarone (DDEA); Di-N-Desethylamiodarone Glucuronide Conjugate (DDEA_Glc); Desmethylastemizole; Desmethylastemozole Glucuronide; Dextrin; Diacetyl; Digoxin; Digoxin 16-Glucuronide; Deleobuvir; Deleobuvir Glucuronide; 5-O-Desmethyl Donepezil; 6-O-Desmethyldonepezil; Donepezil Metabolite M11; Donepezil Metabolite M12; Donepezil Metabolite M13; Donepezil Metabolite M14; Donepezil Metabolite M9; Etravarine Dihydroxylated (M4, M5, M6); Etravarine Dihydroxylated Glucuronide; Dihydroxyvoriconazole; Dihydroxyvoriconazole Glucuronide; Dopamine; 2-deoxy-D-ribose; Dextrorphan; Dextrorphan O-Glucuronide; Efavirenz; Efavirenz Glucuronide; Eltrombopag; Eltrombopag Glucuronide (M2); Eltrombopag M3 (Glucuronide Conjugate); Eltrombopag M4 (Glucuronide Conjugate); Estradiol c; Estriol c; Estrone cytosol; ethanesulfonate; Ethanol; Ezetimibe; Ezetimibe Glucuronide; 5-Fluorocytosine; Fe2+; Fe3+; Folate; D-Fructose; Fumarate; fluvastatin; fluvstatin-glucuronide; des-isopropyl-dihydro-fluvastatin-tetranor; des-isopropyl-dihydro-fluvastatin-tetranor-glucuronide; D-Galactose; gamma-butyrobetaine; glucuronide-conjugate of 3-methoxy-acetaminophen; D-glucose; D-gluconate; D-glucuronate; L-glutamine; Galantamine; Galantamine Glucuronide; L-glutamate; Glycine; Glycyl-L-asparagine; Glycyl-L-aspartate; glycine betaine; Glycerol; Glycerol 3-phosphate; Gly-Cys; Glycyl-L-glutamine; Glycyl-L-glutamate; Glycylleucine; Glycyl-L-methionine; Glycylphenylalanine; Glycylproline; Glycyl-L-tyrosine; Gemfibrozil; Gemfibrozil 1-O-Beta-Glucuronide; Gemfibrozil M1 (4-Ring Hydroxylated Metabolite); Gemfibrozil M2 (Benzyl Alcohol Metabolite); Gemfibrozil M3 (Benzoic Acid Metabolite); M3 Glucuronide; M2 Glucuronide; M1 Glucuronide; glucuronide-thiomethyl-acetaminophen conjugate; Guanine; proton; Water; Hydrogen sulfide; hexanesulfonate; Hg2+; L-histidine; Hesperetin; Hesperetin 3,7-Diglucuronide; Hesperetin 3-O-Glucuronide (Aglycone Of Hesperidin); Hesperetin 3-O-Sulfate; Hesperetin 3-O-Glucuronide 7-Sulfate; Hesperetin 7-O-Glucuronide (Aglycone Of Hesperidin); Hesperetin 7-O-Sulfate; Hesperetin 7-O-Glucuronide 3-Sulfate; Hypoxanthine; ibuprofen-S; ibuprofen acyl glucuronide; L-isoleucine; Indomethacin; Indomethacin Glucuronide; Indinavir; Indanyl Glucuronide M1; Isethionic acid; Isosorbide 5-Mononitrate; Isosorbide 5-Mononitrate 2-Beta-D-Glucuronide; potassium; Ketoprofen (2-(3-Benzoylphenyl)Propionic Acid); Ketoprofen Glucuronide; D-lactate; L-lactate; Lactulose.
Boundary reactions, extracellular, both ways: Lactose; L-leucine; Losartan-E3174/ losartan-M6; Losartan; Losartan-N1-glucuronide; Losartan-M4 (glucuronide derivative); Losartan-N2-glucuronide / Losartan-M7; L-lysine; Maltose; D-Mannose; mannotriose (beta-1,4); Midazolam; Midazolam Glucuronide; Midazolam-Glucuronide; Melibiose; D-Methionine; L-methionine; L-methionyl-L-alanine; L-Methionine Sulfoxide; magnesium; Misonidazole; Misonidazole Glucuronide; Mn2+; 3-(n-Morpholino)Propanesulfonic Acid; Morphine; Morphine 3-Glucuronide; Morphine 6-Glucuronide; methanesulfonate; Metronidazole; Metronidazole Beta-D-Glucuronide; Sodium; Nicotinate; Nitrosochloramphenicol; Ammonium; nickel; Nitrate; Nisoldipine (M5); Nisoldipine (M5) Glucuronide; Norverapamil; Norverapamil Glucuronide; Nitrazepam, Benzalin, Neozepam; O2; O-Desmethylepigalantamine; O-Desmethylepigalantamine Glucuronide; O-Desmethylgalantamine; O-Desmethylgalantamine Glucuronide; Etravarine Monohydroxylated (M1, M2, M3); Etravarine Monohydroxylated Glucuronide (M7); P-Hydroxyphenobarbital; Phenobarbital O-Glucuronide; Ornithine; Lead; L-phenylalanine; p-hydroxyphenylpropionic acid; 3-(3-Hydroxyphenyl)Propionate Glucuronide; Phenacetin Glucuronide; hydrogenphosphate; (R)-Pantothenate; L-proline; Probenecid; Probenecid Acyl Beta-D-Glucuronide; Prontosil; Prontosil Glucuronide; Propranolol; Propranolol Glucuronide; Paroxetine Mi; Paroxetine Mii; Paroxetine Mii Glucuronide; Paroxetine Mi Glucuronide; Putrescine; pitavastatin; pitavastatin-glucuronide; pravastatin; pravastatin glucuronide; Pyridoxamine; Pyridoxal; Pyridoxine; R406; Lactam N-Glucuronide Of R406; R529; Glucuronide R529; Regorafenib; Repaglinide; Repaglinide Acyl-Beta-D-Glucuronide; D-ribose; Riboflavin; SKF 104557 (N-Despropyl Ropinirole); SKF 104557 Carbamyl Glucuronide; SKF 96990; SKF 96990 Glucuronide; Hydroxy Ropinirole; SKF 89124 Glucuronide; rosuvastatin; rosuvastatin-glucuronide; Sb-611855 (Intermediate Of M3); Sb_Y (Intermediate Of M4); SCH 488128; SCH 57871; SCH 57871 Glucuronide; D-serine; L-serine; Nw 1689 (N-Dealkylated Safinamide); Nw 1689 Acyl Glucuronide; Sulfathiazole; Sulfathiazole Glucuronide; simvastatin-acyl-glucuronide; 2-Sulfamoylacetylphenol; 2-Sulfamoylacetylphenol Glucuronide; simvastatin dihydroxy acid form; SN-38; SN38 glucuronide; sulfate; Spermidine; Sulfinpyrazone; Sulfinpyrazone Glucuronide; Sulfinpyrazone Sulfone; Sulfinpyrazone Sulfone Glucuronide; Sitagliptin; Sitagliptin M3 (Ether Glucuronide Conjugate Of A Hydroxylated Derivative); Sitagliptin M4 (N-Carbomyl Glucuronide Conjugate); Stachyose; Succinate; Sucrose; sulfoacetate; N-(2-Methyl-3-Chlorophenyl)-Anthranilic Acid; Taurine; Troglitazone; Troglitazone Glucuronide; 5,6,7,8-Tetrahydrofolate; Thiamin; L-threonine; thiomethyl-sulphoxide-conjugate-acetaminophen; Tolfenamic Acid; Tolfenamic Acid 1A; Tolfenamic Acid 1B; Tolfenamic Acid 1X; Tolfenamic Acid 2; Tolfenamic Acid 2A; Tolfenamic Acid 3; Tolfenamic Acid 4; N-(2-Hydroxymethyl-3-Chlorophenyl)-Anthranilic Acid; N-(2-Hydroxymethyl-3-Chloro-4-Hydroxyphenyl)-Anthranilic Acid; N-(2-Formyl-3-Chlorophenyl) Anthranilic Acid; N-(2-Methyl-3- Chloro-4-Hydroxyphenyl)-Anthranilic Acid; Tolfenamic Acid M4A; N-(2-Methyl-3-Chloro-5-Hydroxyphenyl)-Anthranilic Acid; Tolfenamic Acid M5A; Tolfenamic Acid M5B; N-(2-Carboxy-3-Chlorophenyl)-Anthranilic Acid; N-(2-Methyl-3-Chloro-4-Metoxyphenyl)-Anthranilic Acid.
Boundary reactions, extracellular, both ways: Telmisartan; Telmisartan Glucuronide; thiomethyl-conjugate-acetaminophen; Tolcapone; Tolcapone N-Acetyl Amino Metabolite; Tolcapone N-Acetyl Amino Glucuronide; Tolcapone Amine Derivative; Tolcapone Amine Glucuronide; Tolcapone 3-Beta-D-Glucuronide; Tempol 1-O-Glucuronide And 4-O-Glucoside; Tempol 4-O-Glucoside; Tempol 4-O-Glucuronide; Tempol Hydroxylamine; L-tryptophan; thiomethyl-sulphoxide-acetaminophen-glucuronide; thiosulfate(2-); L-tyrosine; uracil; L-valine; Xanthine; aldehydo-D-xylose; Zinc.